Fatty acid biosynthesis in an organism that the file does not name
Subsystem of OptFlux repository model iSS884, a genome-scale metabolic model of an organism that the file does not name. It holds 83 reactions and 17 genes.

1. (3R)-3-Hydroxybutanoyl-[acyl-carrier-protein] hydro-lyase
   (3R)-3-Hydroxydecanoyl-[acyl-carrier protein]_C10H19O2SR => trans-Dec-2-enoyl-[acp]_C10H17OSR + H2O_H2O  (cytosol)
   Genes: PICST_80966 and PICST_85125

2. Decanoyl-[acyl-carrier protein]:malonyl-CoA
   NADP+_C21H29N7O17P3 + Decanoyl-[acp]_C10H19OSR <=> trans-Dec-2-enoyl-[acp]_C10H17OSR + NADPH_C21H30N7O17P3 + H+_H  (cytosol)
   Genes: PICST_80966 and PICST_85125

3. (3R)-3-Hydroxybutanoyl-[acyl-carrier protein]:NADP+ oxidoreductase
   NADP+_C21H29N7O17P3 + (3R)-3-Hydroxybutanoyl-[acyl-carrier protein]_C4H7O2SR <=> Acetoacetyl-[acp]_C4H5O2SR + NADPH_C21H30N7O17P3 + H+_H  (cytosol)
   Genes: (PICST_80966 and PICST_85125) or PICST_32277

4. (3R)-3-Hydroxyoctanoyl-[acyl-carrier-protein]:NADP+ oxidoreductase
   NADP+_C21H29N7O17P3 + (3R)-3-Hydroxyoctanoyl-[acyl-carrier protein]_C8H15O2SR <=> 3-Oxooctanoyl-[acp]_C8H13O2SR + NADPH_C21H30N7O17P3 + H+_H  (cytosol)
   Genes: (PICST_80966 and PICST_85125) or PICST_32277

5. 3-oxoacyl-[acyl-carrier-protein] reductase
   NADPH_C21H30N7O17P3 + 3-Oxostearoyl-[acp]_C18H33O2SR + H+_H <=> NADP+_C21H29N7O17P3 + 3-Hydroxyoctadecanoyl-[acp]_C18H35O2SR  (cytosol)
   Genes: (PICST_80966 and PICST_85125) or PICST_32277

6. (3R)-3-Hydroxydecanoyl-[acyl-carrier-protein]:NADP+ oxidoreductase
   (3R)-3-Hydroxydecanoyl-[acyl-carrier protein]_C10H19O2SR + NADP+_C21H29N7O17P3 <=> 3-Oxodecanoyl-[acp]_C10H17O2SR + NADPH_C21H30N7O17P3  (cytosol)
   Genes: (PICST_80966 and PICST_85125) or PICST_32277

7. (3R)-3-Hydroxydodecanoyl-[acyl-carrier-protein]:NADP+ oxidoreductase
   NADP+_C21H29N7O17P3 + (R)-3-Hydroxydodecanoyl-[acp]_C12H23O2SR <=> NADPH_C21H30N7O17P3 + 3-Oxododecanoyl-[acp]_C12H21O2SR + H+_H  (cytosol)
   Genes: (PICST_80966 and PICST_85125) or PICST_32277

8. (3R)-3-Hydroxytetradecanoyl-[acyl-carrier-protein]:NADP+
   NADP+_C21H29N7O17P3 + (3R)-3-Hydroxytetradecanoyl-[acyl-carrier protein]_C14H27O2SR <=> 3-Oxotetradecanoyl-[acp]_C14H25O2SR + NADPH_C21H30N7O17P3 + H+_H  (cytosol)
   Genes: (PICST_80966 and PICST_85125) or PICST_32277

9. (3R)-3-Hydroxypalmitoyl-[acyl-carrier-protein]:NADP+ oxidoreductase
   NADP+_C21H29N7O17P3 + (3R)-3-Hydroxypalmitoyl-[acyl-carrier protein]_C16H31O2SR <=> 3-Oxohexadecanoyl-[acp]_C16H29O2SR + NADPH_C21H30N7O17P3 + H+_H  (cytosol)
   Genes: (PICST_80966 and PICST_85125) or PICST_32277

10. (3R)-3-Hydroxyhexanoyl-[acyl-carrier-protein]:NADP+ oxidoreductase
   NADP+_C21H29N7O17P3 + (R)-3-Hydroxyhexanoyl-[acp]_C6H11O2SR <=> 3-Oxohexanoyl-[acp]_C6H9O2SR + NADPH_C21H30N7O17P3 + H+_H  (cytosol)
   Genes: (PICST_80966 and PICST_85125) or PICST_32277

11. Hexanoyl-[acyl-carrier protein]:malonyl-CoA
   NADP+_C21H29N7O17P3 + Hexanoyl-[acp]_C6H11OSR <=> NADPH_C21H30N7O17P3 + trans-Hex-2-enoyl-[acp]_C6H9OSR + H+_H  (cytosol)
   Genes: PICST_80966 and PICST_85125

12. Octanoyl-[acyl-carrier protein]:malonyl-CoA
   Octanoyl-[acp]_C8H15OSR + NADP+_C21H29N7O17P3 <=> trans-Oct-2-enoyl-[acp]_C8H13OSR + NADPH_C21H30N7O17P3 + H+_H  (cytosol)
   Genes: PICST_80966 and PICST_85125

13. Dodecanoyl-[acyl-carrier protein]:malonyl-CoA
   NADP+_C21H29N7O17P3 + Dodecanoyl-[acyl-carrier protein]_C12H23OSR <=> NADPH_C21H30N7O17P3 + trans-Dodec-2-enoyl-[acp]_C12H21OSR + H+_H  (cytosol)
   Genes: PICST_80966 and PICST_85125

14. Hexadecanoyl-[acyl-carrier protein]:malonyl-CoA
   NADP+_C21H29N7O17P3 + Hexadecanoyl-[acp]_C16H31OSR <=> trans-Hexadec-2-enoyl-[acp]_C16H29OSR + NADPH_C21H30N7O17P3 + H+_H  (cytosol)
   Genes: PICST_80966 and PICST_85125

15. Tetradecanoyl-[acyl-carrier protein]:malonyl-CoA
   Tetradecanoyl-[acp]_C14H27OSR + NADP+_C21H29N7O17P3 <=> trans-Tetradec-2-enoyl-[acp]_C14H25OSR + NADPH_C21H30N7O17P3 + H+_H  (cytosol)
   Genes: PICST_80966 and PICST_85125

16. Oxidoreductases
   NADPH_C21H30N7O17P3 + (2E)-Octadecenoyl-[acp]_C18H33OSR + H+_H <=> NADP+_C21H29N7O17P3 + Octadecanoyl-[acyl-carrier protein]_C18H35OSR  (cytosol)
   Genes: PICST_80966 and PICST_85125

17. Butyryl-[acyl-carrier protein]:malonyl-CoA
   NADP+_C21H29N7O17P3 + Butyryl-[acp]_C4H7OSR <=> But-2-enoyl-[acyl-carrier protein]_C4H5OSR + NADPH_C21H30N7O17P3 + H+_H  (cytosol)
   Genes: (PICST_39084 or PICST_34892) or PICST_53084

18. oleoyl-[acyl-carrier-protein] hydrolase
   H2O_H2O + Octadecanoyl-[acyl-carrier protein]_C18H35OSR => Acyl-carrier protein_HSR + Octadecanoic acid_C18H36O2  (cytosol)
   Genes: PICST_80966 or PICST_85125

19. acetyl-CoA:[acyl-carrier-protein] S-acetyltransferase
   Acyl-carrier protein_HSR + Acetyl-CoA_C23H38N7O17P3S => Acetyl-[acyl-carrier protein]_C2H3OSR + CoA_C21H36N7O16P3S  (cytosol)
   Genes: PICST_80966 and PICST_85125

20. Acyl-[acyl-carrier-protein]:malonyl-[acyl-carrier-protein]
   Acetyl-[acyl-carrier protein]_C2H3OSR + Malonyl-[acyl-carrier protein]_C3H3O3SR => Acyl-carrier protein_HSR + Acetoacetyl-[acp]_C4H5O2SR + CO2_CO2  (cytosol)
   Genes: PICST_80966 and PICST_85125

21. Malonyl-CoA:[acyl-carrier-protein] S-malonyltransferase
   Acyl-carrier protein_HSR + Malonyl-CoA_C24H38N7O19P3S <=> Malonyl-[acyl-carrier protein]_C3H3O3SR + CoA_C21H36N7O16P3S  (cytosol)
   Genes: PICST_80966 and PICST_85125

22. hexanoyl-[acyl-carrier protein]:malonyl-[acyl-carrier-protein]
   Malonyl-[acyl-carrier protein]_C3H3O3SR + Hexanoyl-[acp]_C6H11OSR => Acyl-carrier protein_HSR + 3-Oxooctanoyl-[acp]_C8H13O2SR + CO2_CO2  (cytosol)
   Genes: PICST_80966 and PICST_85125

23. tetradecanoyl-[acyl-carrier-protein] hydrolase
   Tetradecanoyl-[acp]_C14H27OSR + H2O_H2O <=> Acyl-carrier protein_HSR + Tetradecanoic acid_C14H28O2  (cytosol)
   Genes: PICST_80966 or PICST_85125

24. butyryl-[acyl-carrier protein]:malonyl-[acyl-carrier-protein]
   Malonyl-[acyl-carrier protein]_C3H3O3SR + Butyryl-[acp]_C4H7OSR => Acyl-carrier protein_HSR + 3-Oxohexanoyl-[acp]_C6H9O2SR + CO2_CO2  (cytosol)
   Genes: PICST_80966 and PICST_85125

25. Decanoyl-[acyl-carrier protein]:malonyl-[acyl-carrier-protein]
   Malonyl-[acyl-carrier protein]_C3H3O3SR + Decanoyl-[acp]_C10H19OSR => Acyl-carrier protein_HSR + 3-Oxododecanoyl-[acp]_C12H21O2SR + CO2_CO2  (cytosol)
   Genes: PICST_80966 and PICST_85125

26. Octanoyl-[acyl-carrier protein]:malonyl-[acyl-carrier-protein]
   Malonyl-[acyl-carrier protein]_C3H3O3SR + Octanoyl-[acp]_C8H15OSR => Acyl-carrier protein_HSR + 3-Oxodecanoyl-[acp]_C10H17O2SR + CO2_CO2  (cytosol)
   Genes: PICST_80966 and PICST_85125

27. Tetradecanoyl-[acyl-carrier protein]:malonyl-[acyl-carrier-protein]
   Tetradecanoyl-[acp]_C14H27OSR + Malonyl-[acyl-carrier protein]_C3H3O3SR => Acyl-carrier protein_HSR + 3-Oxohexadecanoyl-[acp]_C16H29O2SR + CO2_CO2  (cytosol)
   Genes: PICST_80966 and PICST_85125

28. dodecanoyl-[acyl-carrier-protein]:malonyl-[acyl-carrier-protein]
   Malonyl-[acyl-carrier protein]_C3H3O3SR + Dodecanoyl-[acyl-carrier protein]_C12H23OSR => Acyl-carrier protein_HSR + 3-Oxotetradecanoyl-[acp]_C14H25O2SR + CO2_CO2  (cytosol)
   Genes: PICST_80966 and PICST_85125

29. acyl-[acyl-carrier-protein]:malonyl-[acyl-carrier-protein]
   Malonyl-[acyl-carrier protein]_C3H3O3SR + Hexadecanoyl-[acp]_C16H31OSR => Acyl-carrier protein_HSR + 3-Oxostearoyl-[acp]_C18H33O2SR + CO2_CO2  (cytosol)
   Genes: PICST_80966 and PICST_85125

30. Palmitate:CoA ligase (AMP-forming)
   ATP_C10H16N5O13P3 + CoA_C21H36N7O16P3S + Octadecanoic acid_C18H36O2 => Octadecanoyl-CoA + AMP_C10H14N5O7P + Diphosphate_P2H4O7  (cytosol)
   Genes: ((((PICST_35069 or PICST_65071) or PICST_55002) or PICST_58181) or PICST_89450) or PICST_78107

31. Palmitate:CoA ligase (AMP-forming)
   ATP_C10H16N5O13P3 + CoA_C21H36N7O16P3S + Hexadecanoic acid_C16H32O2 => AMP_C10H14N5O7P + Diphosphate_P2H4O7 + Palmitoyl-CoA_C37H66N7O17P3S  (cytosol)
   Genes: ((((PICST_35069 or PICST_65071) or PICST_55002) or PICST_58181) or PICST_89450) or PICST_78107

32. Palmitoyl-acp hydrolase
   H2O_H2O + Palmitoyl-CoA_C37H66N7O17P3S => CoA_C21H36N7O16P3S + Hexadecanoic acid_C16H32O2  (cytosol)
   Genes: PICST_83712

33. Lyases
   3-Hydroxyoctadecanoyl-[acp]_C18H35O2SR => H2O_H2O + (2E)-Octadecenoyl-[acp]_C18H33OSR  (cytosol)
   Genes: PICST_80966 and PICST_85125

34. Oleoyl-[acyl-carrier protein] hydrolase
   H2O_H2O + Hexadecanoyl-[acp]_C16H31OSR => Acyl-carrier protein_HSR + Hexadecanoic acid_C16H32O2  (cytosol)
   Genes: PICST_80966 and PICST_85125

35. Dodecanoyl-[acyl-carrier-protein] hydrolase
   H2O_H2O + Dodecanoyl-[acyl-carrier protein]_C12H23OSR => Acyl-carrier protein_HSR + Dodecanoic acid_C12H24O2  (cytosol)
   Genes: PICST_80966 and PICST_85125

36. (3R)-3-Hydroxybutanoyl-[acyl-carrier-protein] hydro-lyase
   (R)-3-Hydroxydodecanoyl-[acp]_C12H23O2SR => H2O_H2O + trans-Dodec-2-enoyl-[acp]_C12H21OSR  (cytosol)
   Genes: PICST_80966 and PICST_85125

37. (3R)-3-Hydroxypalmitoyl-[acyl-carrier-protein] hydro-lyase
   (3R)-3-Hydroxytetradecanoyl-[acyl-carrier protein]_C14H27O2SR => trans-Tetradec-2-enoyl-[acp]_C14H25OSR + H2O_H2O  (cytosol)
   Genes: PICST_80966 and PICST_85125

38. (3R)-3-Hydroxypalmitoyl-[acyl-carrier-protein] hydro-lyase
   (3R)-3-Hydroxypalmitoyl-[acyl-carrier protein]_C16H31O2SR => H2O_H2O + trans-Hexadec-2-enoyl-[acp]_C16H29OSR  (cytosol)
   Genes: PICST_80966 and PICST_85125

39. (3R)-3-Hydroxybutanoyl-[acyl-carrier-protein] hydro-lyase
   (3R)-3-Hydroxybutanoyl-[acyl-carrier protein]_C4H7O2SR => H2O_H2O + But-2-enoyl-[acyl-carrier protein]_C4H5OSR  (cytosol)
   Genes: PICST_80966 and PICST_85125

40. (3R)-3-Hydroxybutanoyl-[acyl-carrier-protein] hydro-lyase
   (R)-3-Hydroxyhexanoyl-[acp]_C6H11O2SR => H2O_H2O + trans-Hex-2-enoyl-[acp]_C6H9OSR  (cytosol)
   Genes: PICST_80966 and PICST_85125

41. (3R)-3-Hydroxybutanoyl-[acyl-carrier-protein] hydro-lyase
   (3R)-3-Hydroxyoctanoyl-[acyl-carrier protein]_C8H15O2SR => H2O_H2O + trans-Oct-2-enoyl-[acp]_C8H13OSR  (cytosol)
   Genes: PICST_80966 and PICST_85125

42. (3R)-3-Hydroxybutanoyl-[acyl-carrier-protein] hydro-lyase
   (3R)-3-Hydroxydecanoyl-[acyl-carrier protein]_C10H19O2SR => trans-Dec-2-enoyl-[acp]_C10H17OSR + H2O_H2O  (mitochondria)

43. Decanoyl-[acyl-carrier protein]:malonyl-CoA
   NADP+_C21H29N7O17P3 + Decanoyl-[acp]_C10H19OSR <=> H+_H + trans-Dec-2-enoyl-[acp]_C10H17OSR + NADPH_C21H30N7O17P3  (mitochondria)
   Genes: (PICST_39084 or PICST_34892) or PICST_53084

44. (3R)-3-Hydroxybutanoyl-[acyl-carrier protein]:NADP+ oxidoreductase
   NADP+_C21H29N7O17P3 + (3R)-3-Hydroxybutanoyl-[acyl-carrier protein]_C4H7O2SR <=> H+_H + NADPH_C21H30N7O17P3 + Acetoacetyl-[acp]_C4H5O2SR  (mitochondria)
   Genes: PICST_49034 or PICST_58869

45. (3R)-3-Hydroxytetradecanoyl-[acyl-carrier-protein]:NADP+
   NADP+_C21H29N7O17P3 + (3R)-3-Hydroxytetradecanoyl-[acyl-carrier protein]_C14H27O2SR <=> H+_H + NADPH_C21H30N7O17P3 + 3-Oxotetradecanoyl-[acp]_C14H25O2SR  (mitochondria)
   Genes: PICST_49034 or PICST_58869

46. (3R)-3-Hydroxyhexanoyl-[acyl-carrier-protein]:NADP+ oxidoreductase
   NADP+_C21H29N7O17P3 + (R)-3-Hydroxyhexanoyl-[acp]_C6H11O2SR <=> 3-Oxohexanoyl-[acp]_C6H9O2SR + H+_H + NADPH_C21H30N7O17P3  (mitochondria)
   Genes: PICST_49034 or PICST_58869

47. (3R)-3-Hydroxyoctanoyl-[acyl-carrier-protein]:NADP+ oxidoreductase
   NADP+_C21H29N7O17P3 + (3R)-3-Hydroxyoctanoyl-[acyl-carrier protein]_C8H15O2SR <=> H+_H + NADPH_C21H30N7O17P3 + 3-Oxooctanoyl-[acp]_C8H13O2SR  (mitochondria)
   Genes: PICST_49034 or PICST_58869

48. (3R)-3-Hydroxypalmitoyl-[acyl-carrier-protein]:NADP+ oxidoreductase
   NADP+_C21H29N7O17P3 + (3R)-3-Hydroxypalmitoyl-[acyl-carrier protein]_C16H31O2SR <=> H+_H + NADPH_C21H30N7O17P3 + 3-Oxohexadecanoyl-[acp]_C16H29O2SR  (mitochondria)
   Genes: PICST_49034 or PICST_58869

49. (3R)-3-Hydroxydodecanoyl-[acyl-carrier-protein]:NADP+ oxidoreductase
   NADP+_C21H29N7O17P3 + (R)-3-Hydroxydodecanoyl-[acp]_C12H23O2SR <=> H+_H + NADPH_C21H30N7O17P3 + 3-Oxododecanoyl-[acp]_C12H21O2SR  (mitochondria)
   Genes: PICST_49034 or PICST_58869

50. 3-oxoacyl-[acyl-carrier-protein] reductase
   H+_H + NADPH_C21H30N7O17P3 + 3-Oxostearoyl-[acp]_C18H33O2SR <=> NADP+_C21H29N7O17P3 + 3-Hydroxyoctadecanoyl-[acp]_C18H35O2SR  (mitochondria)
   Genes: PICST_49034 or PICST_58869

51. Lyases
   3-Hydroxyoctadecanoyl-[acp]_C18H35O2SR => H2O_H2O + (2E)-Octadecenoyl-[acp]_C18H33OSR  (mitochondria)

52. Oxidoreductases
   H+_H + NADPH_C21H30N7O17P3 + (2E)-Octadecenoyl-[acp]_C18H33OSR <=> NADP+_C21H29N7O17P3 + Octadecanoyl-[acyl-carrier protein]_C18H35OSR  (mitochondria)
   Genes: (PICST_39084 or PICST_34892) or PICST_53084

53. oleoyl-[acyl-carrier-protein] hydrolase
   H2O_H2O + Octadecanoyl-[acyl-carrier protein]_C18H35OSR => Octadecanoic acid_C18H36O2 + Acyl-carrier protein_HSR  (mitochondria)
   Genes: PICST_64208

54. acetyl-CoA:[acyl-carrier-protein] S-acetyltransferase
   Acyl-carrier protein_HSR + Acetyl-CoA_C23H38N7O17P3S => CoA_C21H36N7O16P3S + Acetyl-[acyl-carrier protein]_C2H3OSR  (mitochondria)
   Genes: PICST_80966 and PICST_85125

55. Acyl-[acyl-carrier-protein]:malonyl-[acyl-carrier-protein]
   Malonyl-[acyl-carrier protein]_C3H3O3SR + Acetyl-[acyl-carrier protein]_C2H3OSR => CO2_CO2 + Acyl-carrier protein_HSR + Acetoacetyl-[acp]_C4H5O2SR  (mitochondria)
   Genes: PICST_64208

56. Malonyl-CoA:[acyl-carrier-protein] S-malonyltransferase
   Malonyl-CoA_C24H38N7O19P3S + Acyl-carrier protein_HSR <=> Malonyl-[acyl-carrier protein]_C3H3O3SR + CoA_C21H36N7O16P3S  (mitochondria)
   Genes: PICST_65214

57. Tetradecanoyl-[acyl-carrier protein]:malonyl-[acyl-carrier-protein]
   Tetradecanoyl-[acp]_C14H27OSR + Malonyl-[acyl-carrier protein]_C3H3O3SR => 3-Oxohexadecanoyl-[acp]_C16H29O2SR + CO2_CO2 + Acyl-carrier protein_HSR  (mitochondria)
   Genes: PICST_64208

58. acyl-[acyl-carrier-protein]:malonyl-[acyl-carrier-protein]
   Hexadecanoyl-[acp]_C16H31OSR + Malonyl-[acyl-carrier protein]_C3H3O3SR => CO2_CO2 + Acyl-carrier protein_HSR + 3-Oxostearoyl-[acp]_C18H33O2SR  (mitochondria)
   Genes: PICST_64208

59. Octanoyl-[acyl-carrier protein]:malonyl-[acyl-carrier-protein]
   Octanoyl-[acp]_C8H15OSR + Malonyl-[acyl-carrier protein]_C3H3O3SR => CO2_CO2 + Acyl-carrier protein_HSR + 3-Oxodecanoyl-[acp]_C10H17O2SR  (mitochondria)
   Genes: PICST_64208

60. (3R)-3-Hydroxydecanoyl-[acyl-carrier-protein]:NADP+ oxidoreductase
   (3R)-3-Hydroxydecanoyl-[acyl-carrier protein]_C10H19O2SR + NADP+_C21H29N7O17P3 <=> NADPH_C21H30N7O17P3 + 3-Oxodecanoyl-[acp]_C10H17O2SR  (mitochondria)
   Genes: PICST_49034 or PICST_58869

61. Butyryl-[acyl-carrier protein]:malonyl-CoA
   Butyryl-[acp]_C4H7OSR + NADP+_C21H29N7O17P3 <=> H+_H + But-2-enoyl-[acyl-carrier protein]_C4H5OSR + NADPH_C21H30N7O17P3  (mitochondria)
   Genes: (PICST_39084 or PICST_34892) or PICST_53084

62. Dodecanoyl-[acyl-carrier protein]:malonyl-CoA
   NADP+_C21H29N7O17P3 + Dodecanoyl-[acyl-carrier protein]_C12H23OSR <=> H+_H + NADPH_C21H30N7O17P3 + trans-Dodec-2-enoyl-[acp]_C12H21OSR  (mitochondria)
   Genes: (PICST_39084 or PICST_34892) or PICST_53084

63. Tetradecanoyl-[acyl-carrier protein]:malonyl-CoA
   Tetradecanoyl-[acp]_C14H27OSR + NADP+_C21H29N7O17P3 <=> H+_H + NADPH_C21H30N7O17P3 + trans-Tetradec-2-enoyl-[acp]_C14H25OSR  (mitochondria)
   Genes: (PICST_39084 or PICST_34892) or PICST_53084

64. Hexanoyl-[acyl-carrier protein]:malonyl-CoA
   NADP+_C21H29N7O17P3 + Hexanoyl-[acp]_C6H11OSR <=> H+_H + NADPH_C21H30N7O17P3 + trans-Hex-2-enoyl-[acp]_C6H9OSR  (mitochondria)
   Genes: (PICST_39084 or PICST_34892) or PICST_53084

65. Octanoyl-[acyl-carrier protein]:malonyl-CoA
   NADP+_C21H29N7O17P3 + Octanoyl-[acp]_C8H15OSR <=> H+_H + NADPH_C21H30N7O17P3 + trans-Oct-2-enoyl-[acp]_C8H13OSR  (mitochondria)
   Genes: (PICST_39084 or PICST_34892) or PICST_53084

66. Hexadecanoyl-[acyl-carrier protein]:malonyl-CoA
   NADP+_C21H29N7O17P3 + Hexadecanoyl-[acp]_C16H31OSR <=> H+_H + NADPH_C21H30N7O17P3 + trans-Hexadec-2-enoyl-[acp]_C16H29OSR  (mitochondria)
   Genes: (PICST_39084 or PICST_34892) or PICST_53084

67. Decanoyl-[acyl-carrier protein]:malonyl-[acyl-carrier-protein]
   Decanoyl-[acp]_C10H19OSR + Malonyl-[acyl-carrier protein]_C3H3O3SR => CO2_CO2 + 3-Oxododecanoyl-[acp]_C12H21O2SR + Acyl-carrier protein_HSR  (mitochondria)
   Genes: PICST_64208

68. butyryl-[acyl-carrier protein]:malonyl-[acyl-carrier-protein]
   Butyryl-[acp]_C4H7OSR + Malonyl-[acyl-carrier protein]_C3H3O3SR => 3-Oxohexanoyl-[acp]_C6H9O2SR + CO2_CO2 + Acyl-carrier protein_HSR  (mitochondria)
   Genes: PICST_64208

69. hexanoyl-[acyl-carrier protein]:malonyl-[acyl-carrier-protein]
   Hexanoyl-[acp]_C6H11OSR + Malonyl-[acyl-carrier protein]_C3H3O3SR => 3-Oxooctanoyl-[acp]_C8H13O2SR + CO2_CO2 + Acyl-carrier protein_HSR  (mitochondria)
   Genes: PICST_64208

70. dodecanoyl-[acyl-carrier-protein]:malonyl-[acyl-carrier-protein]
   Dodecanoyl-[acyl-carrier protein]_C12H23OSR + Malonyl-[acyl-carrier protein]_C3H3O3SR => CO2_CO2 + Acyl-carrier protein_HSR + 3-Oxotetradecanoyl-[acp]_C14H25O2SR  (mitochondria)
   Genes: PICST_64208

71. Oleoyl-[acyl-carrier protein] hydrolase
   Hexadecanoyl-[acp]_C16H31OSR + H2O_H2O => Hexadecanoic acid_C16H32O2 + Acyl-carrier protein_HSR  (mitochondria)
   Genes: PICST_80966 and PICST_85125

72. Tetradecanoyl-[acyl-carrier-protein] hydrolase
   Tetradecanoyl-[acp]_C14H27OSR + H2O_H2O => Tetradecanoic acid_C14H28O2 + Acyl-carrier protein_HSR  (mitochondria)
   Genes: PICST_80966 and PICST_85125

73. Dodecanoyl-[acyl-carrier-protein] hydrolase
   Dodecanoyl-[acyl-carrier protein]_C12H23OSR + H2O_H2O => Acyl-carrier protein_HSR + Dodecanoic acid_C12H24O2  (mitochondria)
   Genes: PICST_80966 and PICST_85125

74. (3R)-3-Hydroxybutanoyl-[acyl-carrier-protein] hydro-lyase
   (R)-3-Hydroxyhexanoyl-[acp]_C6H11O2SR => trans-Hex-2-enoyl-[acp]_C6H9OSR + H2O_H2O  (mitochondria)

75. (3R)-3-Hydroxybutanoyl-[acyl-carrier-protein] hydro-lyase
   (3R)-3-Hydroxyoctanoyl-[acyl-carrier protein]_C8H15O2SR => H2O_H2O + trans-Oct-2-enoyl-[acp]_C8H13OSR  (mitochondria)

76. (3R)-3-Hydroxybutanoyl-[acyl-carrier-protein] hydro-lyase
   (3R)-3-Hydroxybutanoyl-[acyl-carrier protein]_C4H7O2SR => But-2-enoyl-[acyl-carrier protein]_C4H5OSR + H2O_H2O  (mitochondria)

77. (3R)-3-Hydroxybutanoyl-[acyl-carrier-protein] hydro-lyase
   (3R)-3-Hydroxybutanoyl-[acyl-carrier protein]_C4H7O2SR => But-2-enoyl-[acyl-carrier protein]_C4H5OSR + H2O_H2O  (mitochondria)

78. (3R)-3-Hydroxypalmitoyl-[acyl-carrier-protein] hydro-lyase
   (3R)-3-Hydroxytetradecanoyl-[acyl-carrier protein]_C14H27O2SR => H2O_H2O + trans-Tetradec-2-enoyl-[acp]_C14H25OSR  (mitochondria)

79. (3R)-3-Hydroxypalmitoyl-[acyl-carrier-protein] hydro-lyase
   (3R)-3-Hydroxytetradecanoyl-[acyl-carrier protein]_C14H27O2SR => H2O_H2O + trans-Tetradec-2-enoyl-[acp]_C14H25OSR  (mitochondria)

80. (3R)-3-Hydroxybutanoyl-[acyl-carrier-protein] hydro-lyase
   (3R)-3-Hydroxybutanoyl-[acyl-carrier protein]_C4H7O2SR => But-2-enoyl-[acyl-carrier protein]_C4H5OSR + H2O_H2O  (mitochondria)

81. (3R)-3-Hydroxybutanoyl-[acyl-carrier-protein] hydro-lyase
   (3R)-3-Hydroxybutanoyl-[acyl-carrier protein]_C4H7O2SR => But-2-enoyl-[acyl-carrier protein]_C4H5OSR + H2O_H2O  (mitochondria)

82. (3R)-3-Hydroxypalmitoyl-[acyl-carrier-protein] hydro-lyase
   (3R)-3-Hydroxypalmitoyl-[acyl-carrier protein]_C16H31O2SR => trans-Hexadec-2-enoyl-[acp]_C16H29OSR + H2O_H2O  (mitochondria)

83. (3R)-3-Hydroxybutanoyl-[acyl-carrier-protein] hydro-lyase
   (R)-3-Hydroxydodecanoyl-[acp]_C12H23O2SR => trans-Dodec-2-enoyl-[acp]_C12H21OSR + H2O_H2O  (mitochondria)